Lactobacillus plantarum strain Zhang-LL (Tjmoutinho/Lactobacillus): Reactions with no subsystem (part 1 of 2)
Organism: Lactiplantibacillus plantarum
280 reactions and 240 genes.

1. N-Acyl-L-aspartate amidohydrolase, EC 3.5.1.15
   H2O + N-Acyl-L-aspartate <=> L-Aspartate + Carboxylic acid  (cytosol)
   Genes: 1590_._185_._peg_._2138

2. aminopeptidase, EC 3.4.13.18
   H2O + gly-asp-L <=> Glycine + L-Aspartate  (cytosol)
   Genes: 1590_._185_._peg_._218 or 1590_._185_._peg_._1240

3. Gly-Phe aminopeptidase, EC 3.4.11.2
   H2O + Gly-Phe <=> Glycine + L-Phenylalanine  (cytosol)
   Genes: 1590_._185_._peg_._218 or 1590_._185_._peg_._1240

4. aminopeptidase, EC 3.4.13.18
   H2O + L-alanylglycine <=> Glycine + L-Alanine  (cytosol)
   Genes: 1590_._185_._peg_._218 or 1590_._185_._peg_._1240

5. Gly-Try aminopeptidase, EC 3.4.11.2
   H2O + Gly-Tyr <=> Glycine + L-Tyrosine  (cytosol)
   Genes: 1590_._185_._peg_._218 or 1590_._185_._peg_._1240

6. aminopeptidase, EC 3.4.13.18
   H2O + Gly-Gln <=> Glycine + L-Glutamine  (cytosol)
   Genes: 1590_._185_._peg_._218 or 1590_._185_._peg_._1240

7. Gly-Cys aminopeptidase, EC 3.4.11.2
   H2O + Gly-Cys <=> Glycine + L-Cysteine  (cytosol)
   Genes: 1590_._185_._peg_._218 or 1590_._185_._peg_._1240

8. methionyl aminopeptidase
   H2O + gly-glu-L <=> L-Glutamate + Glycine  (cytosol)
   Genes: 1590_._185_._peg_._218 or 1590_._185_._peg_._1240

9. 10-Formyltetrahydrofolate:L-glutamate ligase (ADP-forming), EC 6.3.2.12, 6.3.2.17
   ATP + L-Glutamate + 10-Formyltetrahydrofolate => ADP + Phosphate + H+ + 10-Formyl-THF-L-glutamate  (cytosol)
   Genes: (1590_._185_._peg_._1873 or 1590_._185_._peg_._2664) and (1590_._185_._peg_._1873 or 1590_._185_._peg_._2664)

10. methionyl aminopeptidase
   H2O + ala-L-glu-L <=> L-Glutamate + L-Alanine  (cytosol)
   Genes: 1590_._185_._peg_._218 or 1590_._185_._peg_._1240

11. 4-Hydroxy-L-glutamate:2-oxoglutarate aminotransferase, EC 2.6.1.23
   2-Oxoglutarate + 4-Hydroxy-L-glutamate <=> L-Glutamate + 4-Hydroxy-2-oxoglutarate  (cytosol)
   Genes: 1590_._185_._peg_._1071 or 1590_._185_._peg_._1073 or 1590_._185_._peg_._1370 or 1590_._185_._peg_._2192 or 1590_._185_._peg_._2193 or 1590_._185_._peg_._655 or 1590_._185_._peg_._978

12. ATP:L-glutamate 1-phosphotransferase, EC 2.7.2.13
   ATP + L-Glutamate + H+ <=> ADP + L-Glutamyl 1-phosphate  (cytosol)
   Genes: 1590_._185_._peg_._580

13. GramPositiveBiomass auto biomass
   41.2914 ATP + 0.00793966 NAD + 0.00793966 NADP + 0.00793966 CoA + 0.00793966 FAD + 0.00793966 Pyridoxal phosphate + 0.00793966 S-Adenosyl-L-methionine + 0.261005 L-Glutamate + 0.00793966 Heme + 0.00793966 Mn2+ + 0.409331 Glycine + 0.00793966 Zn2+ + 0.267561 L-Alanine + 0.0424026 GTP + 0.323695 L-Lysine + 0.148326 L-Aspartate + 0.00793966 GSH + 0.00793966 Sulfate + 0.193398 L-Arginine + 0.0261242 CTP + 0.261005 L-Glutamine + 0.216753 L-Serine + 0.00793966 TPP + 0.00793966 Cu2+ + 0.113498 L-Methionine + 0.0282247 UTP + 0.00793966 Ca2+ + 0.0544956 L-Tryptophan + 0.176189 L-Phenylalanine + 41.257 H+ + 0.11104 L-Tyrosine + 0.056954 L-Cysteine + 0.00793966 Tetrahydrofolate + 0.00793966 Cl- + 0.34746 L-Leucine + 0.0147999 dATP + 0.00793966 Putrescine + 0.0819482 L-Histidine + 0.161028 L-Proline + 0.148326 L-Asparagine + 0.00793966 Co2+ + 0.307716 L-Valine + 0.186842 L-Threonine + 0.00793966 Calomide + 0.00793966 10-Formyltetrahydrofolate + 0.00793966 K+ + 0.00793966 Riboflavin + 0.0120748 dGTP + 0.00793966 Mg + 0.00793966 Spermidine + 0.270429 L-Isoleucine + 0.00793966 5-Methyltetrahydrofolate + 0.0120748 dCTP + 0.0147999 TTP + 0.00793966 Siroheme + 0.00180606 Bactoprenyl diphosphate + 0.00793966 Fe2+ + 0.00793966 fe3 + 0.00180606 tcam + 0.00793966 ACP + 0.00793966 2-Demethylmenaquinone 8 + 0.00793966 Menaquinone 8 + 0.00858713 phosphatidylethanolamine dioctadecanoyl + 0.00858713 Phosphatidylglycerol dioctadecanoyl + 0.00793966 Ubiquinone-8 + 0.00180606 Peptidoglycan polymer (n subunits) + 0.00180606 glycerol teichoic acid (n=45), linked, unsubstituted + 0.00180606 glycerol teichoic acid (n=45), linked, D-ala substituted + 0.00180606 glycerol teichoic acid (n=45), linked, glucose substituted + 0.00858713 Diisoheptadecanoylphosphatidylethanolamine + 0.00858713 Dianteisoheptadecanoylphosphatidylethanolamine + 0.00858713 Diisoheptadecanoylphosphatidylglycerol + 0.00858713 Dianteisoheptadecanoylphosphatidylglycerol + 0.00180606 Stearoyllipoteichoic acid (n=24), linked, unsubstituted + 0.00180606 Isoheptadecanoyllipoteichoic acid (n=24), linked, unsubstituted + 0.00180606 Anteisoheptadecanoyllipoteichoic acid (n=24), linked, unsubstituted + 0.00180606 Stearoyllipoteichoic acid (n=24), linked, glucose substituted + 0.00180606 Isoheptadecanoyllipoteichoic acid (n=24), linked, glucose substituted + 0.00180606 Anteisoheptadecanoyllipoteichoic acid (n=24), linked, glucose substituted + 0.00180606 Stearoyllipoteichoic acid (n=24), linked, N-acetyl-D-glucosamine + 0.00180606 Isoheptadecanoyllipoteichoic acid (n=24), linked, N-acetyl-D-glucosamine + 0.00180606 Anteisoheptadecanoyllipoteichoic acid (n=24), linked, N-acetyl-D-glucosamine + 0.00180606 Stearoyllipoteichoic acid (n=24), linked, D-alanine substituted + 0.00180606 Isoheptadecanoyllipoteichoic acid (n=24), linked, D-alanine substituted + 0.00180606 Anteisoheptadecanoyllipoteichoic acid (n=24), linked, D-alanine substituted + 0.00858713 Stearoylcardiolipin (B. subtilis) + 0.00858713 Isoheptadecanoylcardiolipin (B. subtilis) + 0.00858713 Anteisoheptadecanoylcardiolipin (B. subtilis) + Protein biosynthesis + DNA replication + RNA transcription => 45.354 H2O + 41.257 ADP + 41.2491 Phosphate + 0.184896 PPi + 0.00793966 Dimethylbenzimidazole + 0.00793966 Cobinamide + Biomass + 0.00793966 apo-ACP + 0.00722423 Peptidoglycan polymer (n-1 subunits)  (cytosol)

14. Teichoic acid (glucose substituted) export, EC 3.6.3.40
   Prenol-45n teichoic acid-glucose substituted + Peptidoglycan polymer (n-1 subunits) <=> H+ + Undecaprenylphosphate + glycerol teichoic acid (n=45), linked, glucose substituted  (cytosol)
   Genes: 1590_._185_._peg_._310 and 1590_._185_._peg_._311

15. Teichoic acid (unsubstituted) export, EC 3.6.3.40
   Prenol-45n teichoic acid + Peptidoglycan polymer (n-1 subunits) <=> H+ + Undecaprenylphosphate + glycerol teichoic acid (n=45), linked, unsubstituted  (cytosol)
   Genes: 1590_._185_._peg_._310 and 1590_._185_._peg_._311

16. Teichoic acid (D-alanine substituted) export, EC 3.6.3.40
   Prenol-45n teichoic acid-alanine substituted + Peptidoglycan polymer (n-1 subunits) <=> H+ + Undecaprenylphosphate + glycerol teichoic acid (n=45), linked, D-ala substituted  (cytosol)
   Genes: 1590_._185_._peg_._310 and 1590_._185_._peg_._311

17. Peptidoglycan subunit synthesis
   Undecaprenyl-diphospho-N-acetylmuramoyl--N-acetylglucosamine-L-ala-D-glu-meso-2-6-diaminopimeloyl-D-ala-D-ala + Peptidoglycan polymer (n-1 subunits) <=> Bactoprenyl diphosphate + Peptidoglycan polymer (n subunits)  (cytosol)
   Genes: 1590_._185_._peg_._1076 or 1590_._185_._peg_._1381

18. methionyl aminopeptidase
   H2O + ala-L-Thr-L <=> L-Alanine + L-Threonine  (cytosol)
   Genes: 1590_._185_._peg_._218 or 1590_._185_._peg_._1240

19. aminopeptidase, EC 3.4.13.18
   H2O + Ala-Gln <=> L-Alanine + L-Glutamine  (cytosol)
   Genes: 1590_._185_._peg_._218 or 1590_._185_._peg_._1240

20. aminopeptidase, EC 3.4.13.18
   H2O + ala-L-asp-L <=> L-Alanine + L-Aspartate  (cytosol)
   Genes: 1590_._185_._peg_._218 or 1590_._185_._peg_._1240

21. aminopeptidase, EC 3.4.13.18
   H2O + Ala-His <=> L-Alanine + L-Histidine  (cytosol)
   Genes: 1590_._185_._peg_._218 or 1590_._185_._peg_._1240

22. methionyl aminopeptidase
   H2O + H+ + met-L-ala-L <=> L-Alanine + L-Methionine  (cytosol)
   Genes: 1590_._185_._peg_._218 or 1590_._185_._peg_._1240

23. aminopeptidase, EC 3.4.13.18
   H2O + Gly-Met <=> Glycine + L-Methionine  (cytosol)
   Genes: 1590_._185_._peg_._218 or 1590_._185_._peg_._1240

24. Gly-Leu aminopeptidase, EC 3.4.11.2
   H2O + Gly-Leu <=> Glycine + L-Leucine  (cytosol)
   Genes: 1590_._185_._peg_._218 or 1590_._185_._peg_._1240

25. Glycodeoxycholate amidohydrolase, EC 3.5.1.24
   H2O + Glycodeoxycholate <=> Glycine + Deoxycholate  (cytosol)
   Genes: 1590_._185_._peg_._1598

26. methionyl aminopeptidase
   H2O + gly-asn-L <=> Glycine + L-Asparagine  (cytosol)
   Genes: 1590_._185_._peg_._218 or 1590_._185_._peg_._1240

27. Taurodeoxycholate amidohydrolase, EC 3.5.1.24
   H2O + Taurodeoxycholate <=> Taurine + Deoxycholate  (cytosol)
   Genes: 1590_._185_._peg_._1598

28. L-Histidinol:NAD+ oxidoreductase, EC 1.1.1.23
   H2O + 2 NAD + L-Histidinol <=> 2 NADH + 3 H+ + L-Histidine  (cytosol)
   Genes: 1590_._185_._peg_._2101

29. thiazole phosphate synthesis
   ATP + L-Tyrosine + L-Cysteine + 1-deoxy-D-xylulose5-phosphate => H2O + CO2 + PPi + AMP + L-Alanine + 2 H+ + 4-Methyl-5--2-phosphoethyl-thiazole + 4-Hydroxy-benzylalcohol  (cytosol)
   Genes: 1590_._185_._peg_._1752

30. O-Succinyl-L-homoserine succinate-lyase (adding cysteine), EC 2.5.1.48
   Succinate + H+ + Cystathionine <=> L-Cysteine + O-Succinyl-L-homoserine  (cytosol)
   Genes: 1590_._185_._peg_._2154

31. O-Acylcarnitine acylhydrolase, EC 3.1.1.28
   H2O + O-Acylcarnitine <=> Carboxylic acid + H+ + Carnitine  (cytosol)
   Genes: 1590_._185_._peg_._1783

32. rxn07056, EC 3.5.1.1, 3.5.1.12, 3.5.1.19
   H2O + Amide <=> NH3 + Carboxylic acid  (cytosol)
   Genes: 1590_._185_._peg_._2110 or 1590_._185_._peg_._2714 or 1590_._185_._peg_._59

33. palmitoyl-lipoteichoic acid synthesis (n=24), linked, glucose substituted, EC 2.4.1.52
   24 UDP-glucose + Palmitoyllipoteichoic acid (n=24), linked, unsubstituted <=> 24 UDP + Palmitoyllipoteichoic acid (n=24), linked, glucose substituted  (cytosol)
   Genes: 1590_._185_._peg_._1002 or 1590_._185_._peg_._1003 or 1590_._185_._peg_._1004 or 1590_._185_._peg_._995

34. [Acyl-carrier-protein] acetyltransferase
   CoA + Myristoyl-ACP <=> Myristoyl-CoA + ACP  (cytosol)
   Genes: 1590_._185_._peg_._1313

35. stearyl-ACP:[acyl-carrier-protein] transferase, EC 2.3.1.3
   CoA + H+ + Octodecanoyl-ACP <=> strcoa + ACP  (cytosol)
   Genes: 1590_._185_._peg_._1313

36. 13-methyl-tetra-decanoyl-ACP:[acyl-carrier-protein] transferase, EC 2.3.1.0
   CoA + 2 H+ + 13-methyl-tetra-decanoyl-ACP <=> fa3coa + ACP  (cytosol)
   Genes: 1590_._185_._peg_._1313

37. 2-methylbutanoyl-CoA:[acyl-carrier-protein] transferase, EC 2.3.1.0
   2-Methylbutyryl-CoA + ACP <=> CoA + H+ + 2-methylbutyryl-ACP  (cytosol)
   Genes: 1590_._185_._peg_._1313

38. 4-methyl-3-oxo-hexanoyl-ACP:malonyl-[acyl-carrier-protein] C-acyltransferase (decarboxylating), EC 2.3.1.0
   Malonyl-acyl-carrierprotein- + 2-methylbutyryl-ACP => CO2 + ACP + 4-methyl-3-oxo-hexanoyl-ACP  (cytosol)
   Genes: (1590_._185_._peg_._1311 or 1590_._185_._peg_._459) and 1590_._185_._peg_._1315

39. 2-methylpropionyl-CoA:[acyl-carrier-protein] transferase, EC 2.3.1.0
   Isobutyryl-CoA + ACP <=> CoA + H+ + isobutyryl-ACP  (cytosol)
   Genes: 1590_._185_._peg_._1313

40. 2-methylpropionyl-ACP:malonyl-[acyl-carrier-protein] C-acyltransferase (decarboxylating), EC 2.3.1.0
   Malonyl-acyl-carrierprotein- + isobutyryl-ACP => CO2 + ACP + 4-methyl-3-oxo-pentanoyl-ACP  (cytosol)
   Genes: (1590_._185_._peg_._1311 or 1590_._185_._peg_._459) and 1590_._185_._peg_._1315

41. 14-methyl-hexa-decanoyl-ACP:[acyl-carrier-protein] transferase, EC 2.3.1.0
   CoA + 2 H+ + 14-methyl-hexa-decanoyl-ACP <=> fa12coa + ACP  (cytosol)
   Genes: 1590_._185_._peg_._1313

42. anteisoheptadecanoyl-glycerol-3-phosphate O-acyltransferase, EC 2.3.1.15
   Glycerol-3-phosphate + fa12coa => CoA + 1-anteisoheptadecanoyl-sn-glycerol 3-phosphate  (cytosol)

43. anteisoheptadecanoyl-1-acylglycerol-3-phosphate O-acyltransferase, EC 2.3.1.51
   fa12coa + 1-anteisoheptadecanoyl-sn-glycerol 3-phosphate => CoA + H+ + 1,2-dianteisoheptadecanoyl-sn-glycerol 3-phosphate  (cytosol)

44. anteisoheptadecanoyl-phosphatidate cytidylyltransferase, EC 2.7.7.41
   CTP + 1,2-dianteisoheptadecanoyl-sn-glycerol 3-phosphate <=> PPi + H+ + CDP-1,2-dianteisoheptadecanoylglycerol  (cytosol)
   Genes: 1590_._185_._peg_._1641

45. anteisoheptadecanoyl-CDPdiacylglycerol:sn-glycerol-3-phosphate 3-phosphatidyltransferase, EC 2.7.8.5
   Glycerol-3-phosphate + CDP-1,2-dianteisoheptadecanoylglycerol <=> CMP + Dianteisoheptadecanoylphosphatidylglycerophosphate  (cytosol)
   Genes: 1590_._185_._peg_._1858

46. anteisoheptadecanoyl-Phosphatidylglycerophosphate phosphohydrolase, EC 3.1.3.27
   H2O + Dianteisoheptadecanoylphosphatidylglycerophosphate => Phosphate + H+ + Dianteisoheptadecanoylphosphatidylglycerol  (cytosol)

47. anteisoheptadecanoyl-cardiolipin synthase
   2 Dianteisoheptadecanoylphosphatidylglycerol => Glycerol + Anteisoheptadecanoylcardiolipin (B. subtilis)  (cytosol)

48. Glycerophosphodiester phosphodiesterase (Glycerophosphoglycerol), EC 3.1.4.46
   H2O + Glycerophosphoglycerol <=> H+ + Glycerol-3-phosphate + Glycerol  (cytosol)
   Genes: 1590_._185_._peg_._1019 or 1590_._185_._peg_._1225 or 1590_._185_._peg_._2119

49. isopentadecanoyl-CDPdiacylglycerol:sn-glycerol-3-phosphate 3-phosphatidyltransferase, EC 2.7.8.5
   Glycerol-3-phosphate + CDP-1,2-diisopentadecanoylglycerol <=> CMP + Diisopentadecanoylphosphatidylglycerophosphate  (cytosol)
   Genes: 1590_._185_._peg_._1858

50. anteisopentadecanoyl-CDPdiacylglycerol:sn-glycerol-3-phosphate 3-phosphatidyltransferase, EC 2.7.8.5
   Glycerol-3-phosphate + CDP-1,2-dianteisopentadecanoylglycerol <=> CMP + Dianteisopentadecanoylphosphatidylglycerophosphate  (cytosol)
   Genes: 1590_._185_._peg_._1858

51. Phosphatidylglycerol synthase (n-C16:0), EC 2.7.8.5
   Glycerol-3-phosphate + CDP-1,2-dihexadecanoylglycerol <=> CMP + Phosphatidylglycerophosphate dihexadecanoyl  (cytosol)
   Genes: 1590_._185_._peg_._1858

52. Phosphatidylglycerol synthase (n-C18:1), EC 2.7.8.5
   Glycerol-3-phosphate + CDP-1,2-dioctadec-11-enoylglycerol <=> CMP + Phosphatidylglycerophosphate dioctadec-11-enoyl  (cytosol)
   Genes: 1590_._185_._peg_._1858

53. isohexadecanoyl-CDPdiacylglycerol:sn-glycerol-3-phosphate 3-phosphatidyltransferase, EC 2.7.8.5
   Glycerol-3-phosphate + CDP-1,2-diisohexadecanoylglycerol <=> CMP + Diisohexadecanoylphosphatidylglycerophosphate  (cytosol)
   Genes: 1590_._185_._peg_._1858

54. Phosphatidylglycerol synthase (n-C18:0), EC 2.7.8.5
   Glycerol-3-phosphate + CDP-1,2-dioctadecanoylglycerol <=> CMP + Phosphatidylglycerophosphate dioctadecanoyl  (cytosol)
   Genes: 1590_._185_._peg_._1858

55. Phosphatidylglycerol synthase (n-C14:1), EC 2.7.8.5
   Glycerol-3-phosphate + CDP-1,2-ditetradec-7-enoylglycerol <=> CMP + Phosphatidylglycerophosphate ditetradec-7-enoyl  (cytosol)
   Genes: 1590_._185_._peg_._1858

56. Phosphatidylglycerol synthase (n-C14:0), EC 2.7.8.5
   Glycerol-3-phosphate + CDP-1,2-ditetradecanoylglycerol <=> CMP + Phosphatidylglycerophosphate ditetradecanoyl  (cytosol)
   Genes: 1590_._185_._peg_._1858

57. isoheptadecanoyl-CDPdiacylglycerol:sn-glycerol-3-phosphate 3-phosphatidyltransferase, EC 2.7.8.5
   Glycerol-3-phosphate + CDP-1,2-diisoheptadecanoylglycerol <=> CMP + Diisoheptadecanoylphosphatidylglycerophosphate  (cytosol)
   Genes: 1590_._185_._peg_._1858

58. isoheptadecanoyl-Phosphatidylglycerophosphate phosphohydrolase, EC 3.1.3.27
   H2O + Diisoheptadecanoylphosphatidylglycerophosphate => Phosphate + H+ + Diisoheptadecanoylphosphatidylglycerol  (cytosol)

59. isoheptadecanoyl-cardiolipin synthase
   2 Diisoheptadecanoylphosphatidylglycerol => Glycerol + Isoheptadecanoylcardiolipin (B. subtilis)  (cytosol)

60. isotetradecanoyl-CDPdiacylglycerol:sn-glycerol-3-phosphate 3-phosphatidyltransferase, EC 2.7.8.5
   Glycerol-3-phosphate + CDP-1,2-diisotetradecanoylglycerol <=> CMP + Diisotetradecanoylphosphatidylglycerophosphate  (cytosol)
   Genes: 1590_._185_._peg_._1858

61. Phosphatidylglycerol synthase (n-C12:0), EC 2.7.8.5
   Glycerol-3-phosphate + CDP-1,2-didodecanoylglycerol <=> CMP + Phosphatidylglycerophosphate didodecanoyl  (cytosol)
   Genes: 1590_._185_._peg_._1858

62. Phosphatidylglycerol synthase (n-C16:1), EC 2.7.8.5
   Glycerol-3-phosphate + CDP-1,2-dihexadec-9-enoylglycerol <=> CMP + Phosphatidylglycerophosphate dihexadec-9-enoyl  (cytosol)
   Genes: 1590_._185_._peg_._1858

63. Lysophospholipase L2 (2-acylglycerophosphotidate, n-C18:0), EC 3.1.1.5
   2 H+ + Glycerol-3-phosphate + ocdca => H2O + 2-octadecanoyl-sn-glycerol 3-phosphate  (cytosol)

64. Phospholipase A1 (phosphatidate, n-C18:0) (periplasm), EC 3.1.1.32
   H+ + ocdca + 2-octadecanoyl-sn-glycerol 3-phosphate => H2O + 1,2-dioctadecanoyl-sn-glycerol 3-phosphate  (cytosol)

65. CDP-diacylglycerol synthetase (n-C18:0), EC 2.7.7.41
   CTP + 1,2-dioctadecanoyl-sn-glycerol 3-phosphate <=> PPi + H+ + CDP-1,2-dioctadecanoylglycerol  (cytosol)
   Genes: 1590_._185_._peg_._1641

66. Phosphatidate phosphatase (n-C18:0), EC 3.1.3.4
   H2O + 1,2-dioctadecanoyl-sn-glycerol 3-phosphate => Phosphate + H+ + 1,2-Diacyl-sn-glycerol dioctadecanoyl  (cytosol)

67. stearoyl-UDP-glucosyltransferase (monoglucosyl)
   UDP-glucose + 1,2-Diacyl-sn-glycerol dioctadecanoyl => UDP + Monoglucosyl-1,2 distearoylglycerol  (cytosol)

68. stearoyl-UDP-glucosyltransferase (diglucosyl)
   UDP-glucose + Monoglucosyl-1,2 distearoylglycerol => UDP + Diglucosyl-1,2 distearoylglycerol  (cytosol)

69. stearoyl-lipoteichoic acid synthesis (n=24), linked, unsubstituted, EC 2.7.8.12
   24 CDPglycerol + Diglucosyl-1,2 distearoylglycerol => 24 CMP + 24 H+ + Stearoyllipoteichoic acid (n=24), linked, unsubstituted  (cytosol)

70. stearoyl-lipoteichoic acid synthesis (n=24), linked, glucose substituted, EC 2.4.1.52
   24 UDP-glucose + Stearoyllipoteichoic acid (n=24), linked, unsubstituted <=> 24 UDP + Stearoyllipoteichoic acid (n=24), linked, glucose substituted  (cytosol)
   Genes: 1590_._185_._peg_._1002 or 1590_._185_._peg_._1003 or 1590_._185_._peg_._1004 or 1590_._185_._peg_._995

71. stearoyl-lipoteichoic acid synthesis (n=24), unlinked, D-alanine substituted
   24 ATP + 24 D-Alanine + Stearoyllipoteichoic acid (n=24), linked, unsubstituted => 24 PPi + 24 AMP + 48 H+ + Stearoyllipoteichoic acid (n=24), linked, D-alanine substituted  (cytosol)
   Genes: 1590_._185_._peg_._1612

72. stearoyl-lipoteichoic acid synthesis (n=24), linked, N-acetylglucosamine substituted, EC 2.7.8.-
   24 UDP-N-acetylglucosamine + Stearoyllipoteichoic acid (n=24), linked, unsubstituted => 24 UDP + Stearoyllipoteichoic acid (n=24), linked, N-acetyl-D-glucosamine  (cytosol)

73. isoheptadecanoyl-glycerol-3-phosphate O-acyltransferase, EC 2.3.1.15
   Glycerol-3-phosphate + fa11coa => CoA + 1-isoheptadecanoyl-sn-glycerol 3-phosphate  (cytosol)

74. isoheptadecanoyl-1-acylglycerol-3-phosphate O-acyltransferase, EC 2.3.1.51
   fa11coa + 1-isoheptadecanoyl-sn-glycerol 3-phosphate => CoA + H+ + 1,2-diisoheptadecanoyl-sn-glycerol 3-phosphate  (cytosol)

75. isoheptadecanoyl-phosphatidate cytidylyltransferase, EC 2.7.7.41
   CTP + 1,2-diisoheptadecanoyl-sn-glycerol 3-phosphate <=> PPi + H+ + CDP-1,2-diisoheptadecanoylglycerol  (cytosol)
   Genes: 1590_._185_._peg_._1641

76. isoheptadecanoyl-CDPdiacylglycerol-serine O-phosphatidyltransferase, EC 2.7.8.8
   L-Serine + CDP-1,2-diisoheptadecanoylglycerol => CMP + 2 H+ + Diisoheptadecanoylphosphatidylserine  (cytosol)

77. isoheptadecanoyl-phosphatidylserine decarboxylase, EC 4.1.1.65
   2 H+ + Diisoheptadecanoylphosphatidylserine => CO2 + Diisoheptadecanoylphosphatidylethanolamine  (cytosol)

78. isoheptadecanoyl-phosphatidic acid phosphatase, EC 3.1.3.4
   H2O + 1,2-diisoheptadecanoyl-sn-glycerol 3-phosphate => Phosphate + H+ + 1,2-Diisoheptadecanoyl-sn-glycerol  (cytosol)

79. isoheptadecanoyl-UDP-glucosyltransferase (monoglucosyl)
   UDP-glucose + 1,2-Diisoheptadecanoyl-sn-glycerol => UDP + Monoglucosyl-1,2 diisoheptadecanoylglycerol  (cytosol)

80. isoheptadecanoyl-UDP-glucosyltransferase (diglucosyl)
   UDP-glucose + Monoglucosyl-1,2 diisoheptadecanoylglycerol => UDP + Diglucosyl-1,2 diisoheptadecanoylglycerol  (cytosol)

81. isoheptadecanoyl-lipoteichoic acid synthesis (n=24), linked, unsubstituted, EC 2.7.8.12
   24 CDPglycerol + Diglucosyl-1,2 diisoheptadecanoylglycerol => 24 CMP + 24 H+ + Isoheptadecanoyllipoteichoic acid (n=24), linked, unsubstituted  (cytosol)

82. isoheptadecanoyl-lipoteichoic acid synthesis (n=24), linked, glucose substituted, EC 2.4.1.52
   24 UDP-glucose + Isoheptadecanoyllipoteichoic acid (n=24), linked, unsubstituted <=> 24 UDP + Isoheptadecanoyllipoteichoic acid (n=24), linked, glucose substituted  (cytosol)
   Genes: 1590_._185_._peg_._1002 or 1590_._185_._peg_._1003 or 1590_._185_._peg_._1004 or 1590_._185_._peg_._995

83. isoheptadecanoyl-lipoteichoic acid synthesis (n=24), unlinked, D-alanine substituted
   24 ATP + 24 D-Alanine + Isoheptadecanoyllipoteichoic acid (n=24), linked, unsubstituted => 24 PPi + 24 AMP + 48 H+ + Isoheptadecanoyllipoteichoic acid (n=24), linked, D-alanine substituted  (cytosol)
   Genes: 1590_._185_._peg_._1612

84. isoheptadecanoyl-lipoteichoic acid synthesis (n=24), linked, N-acetylglucosamine substituted, EC 2.7.8.-
   24 UDP-N-acetylglucosamine + Isoheptadecanoyllipoteichoic acid (n=24), linked, unsubstituted => 24 UDP + Isoheptadecanoyllipoteichoic acid (n=24), linked, N-acetyl-D-glucosamine  (cytosol)

85. anteisoheptadecanoyl-CDPdiacylglycerol-serine O-phosphatidyltransferase, EC 2.7.8.8
   L-Serine + CDP-1,2-dianteisoheptadecanoylglycerol => CMP + 2 H+ + Dianteisoheptadecanoylphosphatidylserine  (cytosol)

86. anteisoheptadecanoyl-phosphatidylserine decarboxylase, EC 4.1.1.65
   2 H+ + Dianteisoheptadecanoylphosphatidylserine => CO2 + Dianteisoheptadecanoylphosphatidylethanolamine  (cytosol)

87. anteisoheptadecanoyl-phosphatidic acid phosphatase, EC 3.1.3.4
   H2O + 1,2-dianteisoheptadecanoyl-sn-glycerol 3-phosphate => Phosphate + H+ + 1,2-Dianteisoheptadecanoyl-sn-glycerol  (cytosol)

88. anteisoheptadecanoyl-UDP-glucosyltransferase (monoglucosyl)
   UDP-glucose + 1,2-Dianteisoheptadecanoyl-sn-glycerol => UDP + Monoglucosyl-1,2 dianteisoheptadecanoylglycerol  (cytosol)

89. anteisoheptadecanoyl-UDP-glucosyltransferase (diglucosyl)
   UDP-glucose + Monoglucosyl-1,2 dianteisoheptadecanoylglycerol => UDP + Diglucosyl-1,2 dianteisoheptadecanoylglycerol  (cytosol)

90. anteisoheptadecanoyl-lipoteichoic acid synthesis (n=24), linked, unsubstituted, EC 2.7.8.12
   24 CDPglycerol + Diglucosyl-1,2 dianteisoheptadecanoylglycerol => 24 CMP + 24 H+ + Anteisoheptadecanoyllipoteichoic acid (n=24), linked, unsubstituted  (cytosol)

91. anteisoheptadecanoyl-lipoteichoic acid synthesis (n=24), linked, glucose substituted, EC 2.4.1.52
   24 UDP-glucose + Anteisoheptadecanoyllipoteichoic acid (n=24), linked, unsubstituted <=> 24 UDP + Anteisoheptadecanoyllipoteichoic acid (n=24), linked, glucose substituted  (cytosol)
   Genes: 1590_._185_._peg_._1002 or 1590_._185_._peg_._1003 or 1590_._185_._peg_._1004 or 1590_._185_._peg_._995

92. anteisoheptadecanoyl-lipoteichoic acid synthesis (n=24), unlinked, D-alanine substituted
   24 ATP + 24 D-Alanine + Anteisoheptadecanoyllipoteichoic acid (n=24), linked, unsubstituted => 24 PPi + 24 AMP + 48 H+ + Anteisoheptadecanoyllipoteichoic acid (n=24), linked, D-alanine substituted  (cytosol)
   Genes: 1590_._185_._peg_._1612

93. anteisoheptadecanoyl-lipoteichoic acid synthesis (n=24), linked, N-acetylglucosamine substituted, EC 2.7.8.-
   24 UDP-N-acetylglucosamine + Anteisoheptadecanoyllipoteichoic acid (n=24), linked, unsubstituted => 24 UDP + Anteisoheptadecanoyllipoteichoic acid (n=24), linked, N-acetyl-D-glucosamine  (cytosol)

94. 12-methyl-tetra-decanoyl-ACP:[acyl-carrier-protein] transferase, EC 2.3.1.0
   CoA + 2 H+ + 12-methyl-tetra-decanoyl-ACP <=> fa4coa + ACP  (cytosol)
   Genes: 1590_._185_._peg_._1313

95. 12-methyl-tridecanoyl-ACP:[acyl-carrier-protein] transferase, EC 2.3.1.0
   CoA + 2 H+ + 12-methyl-tridecanoyl-ACP <=> fa1coa + ACP  (cytosol)
   Genes: 1590_._185_._peg_._1313

96. 15-methyl-hexa-decanoyl-ACP:[acyl-carrier-protein] transferase, EC 2.3.1.0
   CoA + 2 H+ + 15-methyl-hexa-decanoyl-ACP <=> fa11coa + ACP  (cytosol)
   Genes: 1590_._185_._peg_._1313

97. 14-methyl-pentadecanoyl-ACP:[acyl-carrier-protein] transferase, EC 2.3.1.0
   CoA + 2 H+ + 14-methyl-pentadecanoyl-ACP <=> fa6coa + ACP  (cytosol)
   Genes: 1590_._185_._peg_._1313

98. 3-methylbutanoyl-CoA:[acyl-carrier-protein] transferase, EC 2.3.1.0
   Isovaleryl-CoA + ACP <=> CoA + H+ + isovaleryl-ACP  (cytosol)
   Genes: 1590_._185_._peg_._1313

99. 3-methylbutanoyl-ACP:malonyl-[acyl-carrier-protein] C-acyltransferase (decarboxylating), EC 2.3.1.0
   Malonyl-acyl-carrierprotein- + isovaleryl-ACP => CO2 + ACP + 5-methyl-3-oxo-hexanoyl-ACP  (cytosol)
   Genes: (1590_._185_._peg_._1311 or 1590_._185_._peg_._459) and 1590_._185_._peg_._1315

100. 5-methyl-3-oxo-hexanoyl-ACP:NADP+ oxidoreductase, EC 1.1.1.0
   NADPH + H+ + 5-methyl-3-oxo-hexanoyl-ACP => NADP + 5-methyl-3-hydroxy-hexanoyl-ACP  (cytosol)

101. 5-methyl-3-hydroxy-hexanoyl-ACP hydro-lyase, EC 4.2.1.0
   5-methyl-3-hydroxy-hexanoyl-ACP => H2O + 5-methyl-trans-hex-2-enoyl-ACP  (cytosol)

102. 5-methyl-trans-hex-2-enoyl-ACP:NAD+ oxidoreductase (A-specific), EC 1.3.1.0
   NADH + H+ + 5-methyl-trans-hex-2-enoyl-ACP => NAD + 5-methyl-hexanoyl-ACP  (cytosol)
   Genes: 1590_._185_._peg_._1321

103. 5-methyl-hexanoyl-ACP:malonyl-[acyl-carrier-protein] C-acyltransferase (decarboxylating), EC 2.3.1.0
   Malonyl-acyl-carrierprotein- + 5-methyl-hexanoyl-ACP => CO2 + ACP + 7-methyl-3-oxo-octanoyl-ACP  (cytosol)
   Genes: (1590_._185_._peg_._1311 or 1590_._185_._peg_._459) and 1590_._185_._peg_._1315

104. 7-methyl-3-oxo-octanoyl-ACP:NADP+ oxidoreductase, EC 1.1.1.0
   NADPH + H+ + 7-methyl-3-oxo-octanoyl-ACP => NADP + 7-methyl-3-hydroxy-octanoyl-ACP  (cytosol)

105. 7-methyl-3-hydroxy-octanoyl-ACP hydro-lyase, EC 4.2.1.0
   7-methyl-3-hydroxy-octanoyl-ACP => H2O + 7-methyl-trans-oct-2-enoyl-ACP  (cytosol)

106. 7-methyl-trans-oct-2-enoyl-ACP:NAD+ oxidoreductase (A-specific), EC 1.3.1.0
   NADH + H+ + 7-methyl-trans-oct-2-enoyl-ACP => NAD + 7-methyl-octanoyl-ACP  (cytosol)
   Genes: 1590_._185_._peg_._1321

107. 7-methyl-octanoyl-ACP:malonyl-[acyl-carrier-protein] C-acyltransferase (decarboxylating), EC 2.3.1.0
   Malonyl-acyl-carrierprotein- + 7-methyl-octanoyl-ACP => CO2 + ACP + 9-methyl-3-oxo-decanoyl-ACP  (cytosol)
   Genes: (1590_._185_._peg_._1311 or 1590_._185_._peg_._459) and 1590_._185_._peg_._1315

108. 9-methyl-3-oxo-decanoyl-ACP:NADP+ oxidoreductase, EC 1.1.1.0
   NADPH + H+ + 9-methyl-3-oxo-decanoyl-ACP => NADP + 9-methyl-3-hydroxy-decanoyl-ACP  (cytosol)

109. 9-methyl-3-hydroxy-decanoyl-ACP hydro-lyase, EC 4.2.1.0
   9-methyl-3-hydroxy-decanoyl-ACP => H2O + 9-methyl-trans-dec-2-enoyl-ACP  (cytosol)

110. 9-methyl-trans-dec-2-enoyl-ACP:NAD+ oxidoreductase (A-specific), EC 1.3.1.0
   NADH + H+ + 9-methyl-trans-dec-2-enoyl-ACP => NAD + 9-methyl-decanoyl-ACP  (cytosol)
   Genes: 1590_._185_._peg_._1321

111. 9-methyl-decanoyl-ACP:malonyl-[acyl-carrier-protein] C-acyltransferase (decarboxylating), EC 2.3.1.0
   Malonyl-acyl-carrierprotein- + 9-methyl-decanoyl-ACP => CO2 + ACP + 11-methyl-3-oxo-dodecanoyl-ACP  (cytosol)
   Genes: (1590_._185_._peg_._1311 or 1590_._185_._peg_._459) and 1590_._185_._peg_._1315

112. 11-methyl-3-oxo-dodecanoyl-ACP:NADP+ oxidoreductase, EC 1.1.1.0
   NADPH + H+ + 11-methyl-3-oxo-dodecanoyl-ACP => NADP + 11-methyl-3-hydroxy-dodecanoyl-ACP  (cytosol)

113. 11-methyl-3-hydroxy-dodecanoyl-ACP hydro-lyase, EC 4.2.1.0
   11-methyl-3-hydroxy-dodecanoyl-ACP => H2O + 11-methyl-trans-dodec-2-enoyl-ACP  (cytosol)

114. 11-methyl-trans-dodec-2-enoyl-ACP:NAD+ oxidoreductase (A-specific), EC 1.3.1.0
   NADH + H+ + 11-methyl-trans-dodec-2-enoyl-ACP => NAD + 11-methyl-dodecanoyl-ACP  (cytosol)
   Genes: 1590_._185_._peg_._1321

115. 11-methyl-dodecanoyl-ACP:malonyl-[acyl-carrier-protein] C-acyltransferase (decarboxylating), EC 2.3.1.0
   Malonyl-acyl-carrierprotein- + 11-methyl-dodecanoyl-ACP => CO2 + ACP + 13-methyl-3-oxo-tetra-decanoyl-ACP  (cytosol)
   Genes: (1590_._185_._peg_._1311 or 1590_._185_._peg_._459) and 1590_._185_._peg_._1315

116. 13-methyl-3-oxo-tetra-decanoyl-ACP:NADP+ oxidoreductase, EC 1.1.1.0
   NADPH + H+ + 13-methyl-3-oxo-tetra-decanoyl-ACP => NADP + 13-methyl-3-hydroxy-tetra-decanoyl-ACP  (cytosol)

117. 13-methyl-3-hydroxy-tetra-decanoyl-ACP hydro-lyase, EC 4.2.1.0
   13-methyl-3-hydroxy-tetra-decanoyl-ACP => H2O + 13-methyl-trans-tetra-dec-2-enoyl-ACP  (cytosol)

118. 13-methyl-trans-tetra-dec-2-enoyl-ACP:NAD+ oxidoreductase (A-specific), EC 1.3.1.0
   NADH + H+ + 13-methyl-trans-tetra-dec-2-enoyl-ACP => NAD + 13-methyl-tetra-decanoyl-ACP  (cytosol)
   Genes: 1590_._185_._peg_._1321

119. 13-methyl-tetra-decanoyl-ACP:malonyl-[acyl-carrier-protein] C-acyltransferase (decarboxylating), EC 2.3.1.0
   Malonyl-acyl-carrierprotein- + 13-methyl-tetra-decanoyl-ACP => CO2 + ACP + 15-methyl-3-oxo-hexa-decanoyl-ACP  (cytosol)
   Genes: (1590_._185_._peg_._1311 or 1590_._185_._peg_._459) and 1590_._185_._peg_._1315

120. 15-methyl-3-oxo-hexa-decanoyl-ACP:NADP+ oxidoreductase, EC 1.1.1.0
   NADPH + H+ + 15-methyl-3-oxo-hexa-decanoyl-ACP => NADP + 15-methyl-3-hydroxy-hexa-decanoyl-ACP  (cytosol)

121. 15-methyl-3-hydroxy-hexa-decanoyl-ACP hydro-lyase, EC 4.2.1.0
   15-methyl-3-hydroxy-hexa-decanoyl-ACP => H2O + 15-methyl-trans-hexa-dec-2-enoyl-ACP  (cytosol)

122. 15-methyl-trans-hexa-dec-2-enoyl-ACP:NAD+ oxidoreductase (A-specific), EC 1.3.1.0
   NADH + H+ + 15-methyl-trans-hexa-dec-2-enoyl-ACP => NAD + 15-methyl-hexa-decanoyl-ACP  (cytosol)
   Genes: 1590_._185_._peg_._1321

123. 4-methyl-3-oxo-hexanoyl-ACP:NADP+ oxidoreductase, EC 1.1.1.0
   NADPH + H+ + 4-methyl-3-oxo-hexanoyl-ACP => NADP + 4-methyl-3-hydroxy-hexanoyl-ACP  (cytosol)

124. 4-methyl-3-hydroxy-hexanoyl-ACP hydro-lyase, EC 4.2.1.0
   4-methyl-3-hydroxy-hexanoyl-ACP => H2O + 4-methyl-trans-hex-2-enoyl-ACP  (cytosol)

125. 4-methyl-trans-hex-2-enoyl-ACP:NAD+ oxidoreductase (A-specific), EC 1.3.1.0
   NADH + H+ + 4-methyl-trans-hex-2-enoyl-ACP => NAD + 4-methyl-hexanoyl-ACP  (cytosol)
   Genes: 1590_._185_._peg_._1321

126. 4-methyl-hexanoyl-ACP:malonyl-[acyl-carrier-protein] C-acyltransferase (decarboxylating), EC 2.3.1.0
   Malonyl-acyl-carrierprotein- + 4-methyl-hexanoyl-ACP => CO2 + ACP + 6-methyl-3-oxo-octanoyl-ACP  (cytosol)
   Genes: (1590_._185_._peg_._1311 or 1590_._185_._peg_._459) and 1590_._185_._peg_._1315

127. 6-methyl-3-oxo-octanoyl-ACP:NADP+ oxidoreductase, EC 1.1.1.0
   NADPH + H+ + 6-methyl-3-oxo-octanoyl-ACP => NADP + 6-methyl-3-hydroxy-octanoyl-ACP  (cytosol)

128. 6-methyl-3-hydroxy-octanoyl-ACP hydro-lyase, EC 4.2.1.0
   6-methyl-3-hydroxy-octanoyl-ACP => H2O + 6-methyl-trans-oct-2-enoyl-ACP  (cytosol)

129. 6-methyl-trans-oct-2-enoyl-ACP:NAD+ oxidoreductase (A-specific), EC 1.3.1.0
   NADH + H+ + 6-methyl-trans-oct-2-enoyl-ACP => NAD + 6-methyl-octanoyl-ACP  (cytosol)
   Genes: 1590_._185_._peg_._1321

130. 6-methyl-octanoyl-ACP:malonyl-[acyl-carrier-protein] C-acyltransferase (decarboxylating), EC 2.3.1.0
   Malonyl-acyl-carrierprotein- + 6-methyl-octanoyl-ACP => CO2 + ACP + 8-methyl-3-oxo-decanoyl-ACP  (cytosol)
   Genes: (1590_._185_._peg_._1311 or 1590_._185_._peg_._459) and 1590_._185_._peg_._1315

131. 8-methyl-3-oxo-decanoyl-ACP:NADP+ oxidoreductase, EC 1.1.1.0
   NADPH + H+ + 8-methyl-3-oxo-decanoyl-ACP => NADP + 8-methyl-3-hydroxy-decanoyl-ACP  (cytosol)

132. 8-methyl-3-hydroxy-decanoyl-ACP hydro-lyase, EC 4.2.1.0
   8-methyl-3-hydroxy-decanoyl-ACP => H2O + 8-methyl-trans-dec-2-enoyl-ACP  (cytosol)

133. 8-methyl-trans-dec-2-enoyl-ACP:NAD+ oxidoreductase (A-specific), EC 1.3.1.0
   NADH + H+ + 8-methyl-trans-dec-2-enoyl-ACP => NAD + 8-methyl-decanoyl-ACP  (cytosol)
   Genes: 1590_._185_._peg_._1321

134. 8-methyl-decanoyl-ACP:malonyl-[acyl-carrier-protein] C-acyltransferase (decarboxylating), EC 2.3.1.0
   Malonyl-acyl-carrierprotein- + 8-methyl-decanoyl-ACP => CO2 + ACP + 10-methyl-3-oxo-dodecanoyl-ACP  (cytosol)
   Genes: (1590_._185_._peg_._1311 or 1590_._185_._peg_._459) and 1590_._185_._peg_._1315

135. 10-methyl-3-oxo-dodecanoyl-ACP:NADP+ oxidoreductase, EC 1.1.1.0
   NADPH + H+ + 10-methyl-3-oxo-dodecanoyl-ACP => NADP + 10-methyl-3-hydroxy-dodecanoyl-ACP  (cytosol)

136. 10-methyl-3-hydroxy-dodecanoyl-ACP hydro-lyase, EC 4.2.1.0
   10-methyl-3-hydroxy-dodecanoyl-ACP => H2O + 10-methyl-trans-dodec-2-enoyl-ACP  (cytosol)

137. 10-methyl-trans-dodec-2-enoyl-ACP:NAD+ oxidoreductase (A-specific), EC 1.3.1.0
   NADH + H+ + 10-methyl-trans-dodec-2-enoyl-ACP => NAD + 10-methyl-dodecanoyl-ACP  (cytosol)
   Genes: 1590_._185_._peg_._1321

138. 10-methyl-dodecanoyl-ACP:malonyl-[acyl-carrier-protein] C-acyltransferase (decarboxylating), EC 2.3.1.0
   Malonyl-acyl-carrierprotein- + 10-methyl-dodecanoyl-ACP => CO2 + ACP + 12-methyl-3-oxo-tetra-decanoyl-ACP  (cytosol)
   Genes: (1590_._185_._peg_._1311 or 1590_._185_._peg_._459) and 1590_._185_._peg_._1315